# Cardiolipin Biosynthesis CL(a-13:0/i-14:0/i-20:0/i-22:0) (SMP0046166, PW047072)

Organism: Homo sapiens
Category: Disease

## Description
Cardiolipin (CL) is an important component of the inner mitochondrial membrane where it constitutes about 20% of the total lipid composition. It is essential for the optimal function of numerous enzymes that are involved in mitochondrial energy metabolism. (Wikipedia) Cardiolipin biosynthesis occurs mainly in the mitochondria, but there also exists an alternative synthesis route for CDP-diacylglycerol that takes place in the endoplasmic reticulum. This second route may supplement this pathway. All membrane-localized enzymes are coloured dark green in the image. First, dihydroxyacetone phosphate (or glycerone phosphate) from glycolysis is used by the cytosolic enzyme glycerol-3-phosphate dehydrogenase [NAD(+)] to synthesize sn-glycerol 3-phosphate. Second, the mitochondrial outer membrane enzyme glycerol-3-phosphate acyltransferase esterifies an acyl-group to the sn-1 position of sn-glycerol 3-phosphate to form 1-acyl-sn-glycerol 3-phosphate (lysophosphatidic acid or LPA). Third, the enzyme 1-acyl-sn-glycerol-3-phosphate acyltransferase converts LPA into phosphatidic acid (PA or 1,2-diacyl-sn-glycerol 3-phosphate) by esterifying an acyl-group to the sn-2 position of the glycerol backbone. PA is then transferred to the inner mitochondrial membrane to continue cardiolipin synthesis. Fourth, magnesium-dependent phosphatidate cytidylyltransferase catalyzes the conversion of PA into CDP-diacylglycerol. Fifth, CDP-diacylglycerol--glycerol-3-phosphate 3-phosphatidyltransferase synthesizes phosphatidylglycerophosphate (PGP). Sixth, phosphatidylglycerophosphatase and protein-tyrosine phosphatase dephosphorylates PGP to form phosphatidylglycerol (PG). Last, cardiolipin synthase catalyzes the synthesis of cardiolipin by transferring a phosphatidyl group from a second CDP-diacylglycerol to PG. It requires a divalent metal cation cofactor. Newly synthesized cardiolipins undergo remodeling, a process carried out by the enzyme tafazzin. A mutated tafazzin gene disrupts this post-synthetic remodeling and causes Barth syndrome (BTHS), an X-linked human disease (PMID: 16973164). BTHS patients seem to lack acyl specificity and consequently, many potential cardiolipin species can exist (PMID: 16226238).

## Reactions and transport
1. NADH + Dihydroxyacetone phosphate + Hydrogen Ion => NAD + Glycerol 3-phosphate; catalysed by Glycerol-3-phosphate dehydrogenase [NAD(+)], cytoplasmic (GPD1)
2. Anteisotridecanoyl-CoA + Glycerol 3-phosphate => Coenzyme A + LPA(a-13:0/0:0); catalysed by Glycerol-3-phosphate acyltransferase 1, mitochondrial (GPAM)
3. LPA(a-13:0/0:0) + Isotetradecanoyl-CoA => Coenzyme A + PA(a-13:0/i-14:0); catalysed by 1-acyl-sn-glycerol-3-phosphate acyltransferase epsilon (AGPAT5)
4. Cytidine triphosphate + PA(a-13:0/i-14:0) => CDP-DG(a-13:0/i-14:0) + Pyrophosphate; catalysed by Phosphatidate cytidylyltransferase 2 (CDS2); EC 2.7.7.41
5. CDP-DG(a-13:0/i-14:0) + Glycerol 3-phosphate => Cytidine monophosphate + PGP(a-13:0/i-14:0); catalysed by CDP-diacylglycerol--glycerol-3-phosphate 3-phosphatidyltransferase, mitochondrial (PGS1); EC 2.7.8.5
6. Water + PGP(a-13:0/i-14:0) => PG(a-13:0/i-14:0) + Phosphate; catalysed by Phosphatidylglycerophosphatase and protein-tyrosine phosphatase 1 (PTPMT1)
7. CDP-DG(i-20:0/i-22:0) + PG(a-13:0/i-14:0) => Cytidine monophosphate + CL(a-13:0/i-14:0/i-20:0/i-22:0); catalysed by Cardiolipin synthase (CRLS1)

## Linked pathways
Glycolysis via Dihydroxyacetone phosphate

## Proteins
Phosphatidate cytidylyltransferase 2 (CDS2, O95674); Cardiolipin synthase (CRLS1, Q9UJA2); CDP-diacylglycerol--glycerol-3-phosphate 3-phosphatidyltransferase, mitochondrial (PGS1, Q32NB8); Glycerol-3-phosphate acyltransferase 1, mitochondrial (GPAM, Q9HCL2); Glycerol-3-phosphate dehydrogenase [NAD(+)], cytoplasmic (GPD1, P21695); Phosphatidylglycerophosphatase and protein-tyrosine phosphatase 1 (PTPMT1, Q8WUK0); 1-acyl-sn-glycerol-3-phosphate acyltransferase epsilon (AGPAT5, Q9NUQ2)

## Metabolites
Anteisotridecanoyl-CoA; CDP-DG(a-13:0/i-14:0); CDP-DG(i-20:0/i-22:0); CL(a-13:0/i-14:0/i-20:0/i-22:0); Coenzyme A; Cytidine monophosphate; Cytidine triphosphate; Dihydroxyacetone phosphate; Glycerol 3-phosphate; Hydrogen Ion; Isotetradecanoyl-CoA; LPA(a-13:0/0:0); NAD; NADH; PA(a-13:0/i-14:0); PG(a-13:0/i-14:0); PGP(a-13:0/i-14:0); Phosphate; Pyrophosphate; Water

## References
PMID 16678169, PMID 21173190, PMID 22409430, PMID 18238778, PMID 16460752, PMID 24549054, PMID 7772607, PMID 14702039, PMID 17974005